Path2Models BMID000000140397: Lipopolysaccharide biosynthesis
Organism: Edwardsiella tarda (strain EIB202)
19 reactions and 15 genes.
The model assigns no subsystems; reactions are grouped by the KEGG pathway of their KEGG reaction, so a group may be only a fragment of its pathway. Arrows are two-way because the pipeline did not curate directions.

1. D-glycero-beta-D-manno-heptose-7-phosphate aldose-ketose-isomerase, EC 5.3.1.28
   sedoheptulose 7-phosphate(2-) <=> D-glycero-beta-D-manno-heptose 7-phosphate  (intracellular)
   Genes: ETAE_0780
   KEGG R05645

2. ATP:D-glycero-beta-D-manno-heptose 7-phosphate 1-phosphotransferase, EC 2.7.1.167
   H(+) + D-glycero-beta-D-manno-heptose 1,7-bisphosphate + ADP <=> D-glycero-beta-D-manno-heptose 7-phosphate + ATP  (intracellular)
   Genes: ETAE_0469
   KEGG R05646

3. D-glycero-beta-D-manno-heptose 1,7-bisphosphate 7-phosphohydrolase, EC 3.1.3.82
   D-glycero-beta-D-manno-heptose 1,7-bisphosphate + H2O <=> D-glycero-beta-D-manno-heptose 1-phosphate + phosphate  (intracellular)
   Genes: ETAE_0554
   KEGG R05647

4. ATP:D-glycero-beta-D-manno-heptose 1-phosphate adenylyltransferase, EC 2.7.7.70
   H(+) + D-glycero-beta-D-manno-heptose 1-phosphate + ATP <=> diphosphate(3-) + ADP-D-glycero-D-manno-heptose(2-)  (intracellular)
   Genes: ETAE_0469
   KEGG R05644

5. ADP-D-glycero-D-manno-heptose 6-epimerase, EC 5.1.3.20
   ADP-D-glycero-D-manno-heptose(2-) <=> ADP-L-glycero-beta-D-manno-heptose  (intracellular)
   Genes: ETAE_0083
   KEGG R05176

6. CTP:3-deoxy-D-manno-octulosonate cytidylyltransferase, EC 2.7.7.38
   H(+) + diphosphate(3-) + CMP-3-deoxy-D-manno-octulosonate <=> CTP(3-) + 3-deoxy-D-manno-octulosonate  (intracellular)
   Genes: ETAE_2167
   KEGG R03351

7. 3-Deoxy-D-manno-octulosonate-8-phosphate 8-phosphohydrolase, EC 3.1.3.45
   phosphate + 3-deoxy-D-manno-octulosonate <=> 8-phosphonato-3-deoxy-D-manno-oct-2-ulosonate(3-) + H2O  (intracellular)
   Genes: ETAE_0501
   KEGG R03350

8. phosphoenolpyruvate:D-arabinose-5-phosphate C-(1-carboxyvinyl)transferase (phosphate-hydrolysing, 2-carboxy-2-oxoethyl-forming), EC 2.5.1.55, 4.1.2.16
   D-arabinose 5-phosphate + H2O + phosphoenolpyruvate <=> 8-phosphonato-3-deoxy-D-manno-oct-2-ulosonate(3-) + phosphate  (intracellular)
   Genes: ETAE_1409
   KEGG R03254

9. R05075, EC 2.3.1.-
   holo-[acyl-carrier protein] + Kdo2-lipid A(6-) <=> (KDO)2-(lauroyl)-lipid IVA + myristoyl-[acyl-carrier protein]  (intracellular)
   Genes: ETAE_1445
   KEGG R05075

10. R05146, EC 2.3.1.-
   (KDO)2-(lauroyl)-lipid IVA + holo-[acyl-carrier protein] <=> a dodecanoyl-[acp] + (KDO)2-lipid IVA  (intracellular)
   Genes: ETAE_0468
   KEGG R05146

11. CMP-3-deoxy-D-manno-oct-2-ulosonate:(KDO)-lipid IVA 3-deoxy-D-manno-oct-2-ulosonate transferase, EC 2.4.99.13
   H(+) + CMP + (KDO)2-lipid IVA <=> (KDO)-lipid IVA + CMP-3-deoxy-D-manno-octulosonate  (intracellular)
   Genes: ETAE_0072
   KEGG R05074, R06285

12. CMP-3-deoxy-D-manno-oct-2-ulosonate:lipid IVA 3-deoxy-D-manno-oct-2-ulosonate transferase, EC 2.4.99.12
   H(+) + (KDO)-lipid IVA + CMP <=> lipid IVA(4-) + CMP-3-deoxy-D-manno-octulosonate  (intracellular)
   Genes: ETAE_0072
   KEGG R04658

13. ATP:2,3,2',3'-tetrakis(3-hydroxytetradecanoyl)-D-glucosaminyl-beta-D-1,6-glucosaminyl-alpha-phosphate 4-O'-phosphotransferase, EC 2.7.1.130
   H(+) + lipid IVA(4-) + ADP <=> lipid A disaccharide + ATP  (intracellular)
   Genes: ETAE_2171
   KEGG R04657

14. UDP-2,3-bis(3-hydroxytetradecanoyl)glucosamine:2,3-bis-(3-hydroxytetradecanoyl)-alpha-D-glucosaminyl-1-phosphate 2,3-bis(3-hydroxytetradecanoyl)-glucosaminyltransferase, EC 2.4.1.182
   H(+) + lipid A disaccharide + UDP <=> UDP-2,3-bis(3-hydroxytetradecanoyl)-D-glucosamine(2-) + lipid X(2-)  (intracellular)
   Genes: ETAE_0750
   KEGG R04606

15. (3R)-3-hydroxymyristoyl-[acyl-carrier protein]:UDP-3-O-[(3R)-3-hydroxymyristoyl]-alpha-D-glucosamine N-acetyltransferase, EC 2.3.1.191
   UDP-2,3-bis(3-hydroxytetradecanoyl)-D-glucosamine(2-) + holo-[acyl-carrier protein] <=> (3R)-3-Hydroxytetradecanoyl-[acyl-carrier protein] + UDP-3-O-[(3R)-3-hydroxytetradecanoyl]-D-glucosamine(1-)  (intracellular)
   Genes: ETAE_0747
   KEGG R04550

16. (R)-3-Hydroxytetradecanoly-[acyl-carrier-protein]:UDP-N-acetyl-glucosamine 3-O-(3-hydroxytetradecanoyl)transferase, EC 2.3.1.129
   UDP-3-O-[(3R)-3-hydroxytetradecanoyl]-N-acetyl-alpha-D-glucosamine + holo-[acyl-carrier protein] <=> (3R)-3-Hydroxytetradecanoyl-[acyl-carrier protein] + UDP-N-acetyl-alpha-D-glucosamine(2-)  (intracellular)
   Genes: ETAE_0749
   KEGG R04567

17. UDP-3-O-[(3R)-3-hydroxymyristoyl]-N-acetylglucosamine amidohydrolase, EC 3.5.1.108
   H2O + UDP-3-O-[(3R)-3-hydroxytetradecanoyl]-N-acetyl-alpha-D-glucosamine <=> UDP-3-O-[(3R)-3-hydroxytetradecanoyl]-D-glucosamine(1-) + acetate  (intracellular)
   Genes: ETAE_0643
   KEGG R04587

18. D-glycero-alpha-D-manno-heptose 1,7-bisphosphate 7-phosphohydrolase, EC 3.1.3.83
   H2O + D-glycero-alpha-D-manno-heptose 1,7-bisphosphate <=> D-glycero-alpha-D-manno-heptose 1-phosphate + phosphate  (intracellular)
   Genes: ETAE_0554
   KEGG R09771

19. D-glycero-alpha-D-manno-heptose 7-phosphate aldose-ketose-isomerase, EC 5.3.1.28
   sedoheptulose 7-phosphate(2-) <=> D-glycero-alpha-D-manno-heptose 7-phosphate  (intracellular)
   Genes: ETAE_0780
   KEGG R09769